Path2Models BMID000000142043: Lipoic acid metabolism
Organism: Chlamydophila pneumoniae AR39
4 reactions and 4 genes.
The model assigns no subsystems; reactions are grouped by the KEGG pathway of their KEGG reaction, so a group may be only a fragment of its pathway. Arrows are two-way because the pipeline did not curate directions.

1. octanoyl-[acp]:sulfur sulfurtransferase, EC 2.8.1.8
   2 5'-deoxyadenosine + 2 L-methionine zwitterion + Lipoyl-[acp] ⇌ 2 S-adenosyl-L-methionine + 2 a sulfur acceptor + octanoyl-[acyl-carrier protein]  (intracellular)
   Genes: CP1038
   KEGG R07768

2. protein N6-(octanoyl)lysine:sulfur sulfurtransferase, EC 2.8.1.8
   2 5'-deoxyadenosine + 2 L-methionine zwitterion + a [lipoyl-carrier protein] N6-lipoyl-L-lysine ⇌ 2 S-adenosyl-L-methionine + Protein N6-(octanoyl)lysine + 2 a sulfur acceptor  (intracellular)
   Genes: CP1038
   KEGG R07767

3. R07771, EC 2.7.7.63
   AMP + a [lipoyl-carrier protein] N6-lipoyl-L-lysine ⇌ lipoyl-AMP(1-) + apoprotein  (intracellular)
   Genes: CP0129 or CP0317
   KEGG R07771

4. ATP:lipoate adenylyltransferase, EC 2.7.7.63
   H(+) + lipoate + ATP ⇌ diphosphate(3-) + lipoyl-AMP(1-)  (intracellular)
   Genes: CP0129 or CP0317 or MetaCyc_GI7B_136_MONOMER
   KEGG R07770

Genes: CP1038, CP0129, CP0317, MetaCyc_GI7B_136_MONOMER